One subsystem of SRR9222076.asm1 (Gibbons-Lab/2021_microbiome_course_data), a genome-scale metabolic model of an organism or community that the file does not name: 7 reactions and 1 gene.
The model file names no subsystems; reactions are grouped by the subsystem or pathway that their identifiers have in BiGG, VMH, KEGG or MetaCyc, so a group may be only a fragment of its pathway.

reaction | equation | compartment | EC | gene rule | PMID
Levulinate CoA ligase | 4 Oxopentanoate + ATP + CoA -> 4 Oxopentanoyl CoA + AMP + Diphosphate | cytosol | - | - | -
4 Oxopentanoyl CoA 4 dehydrogenase (NAD) | 4 Oxopentanoyl CoA + H+ + NADH -> 4 Hydroxypentanoyl CoA + NAD+ | cytosol | - | k141_106_23 | -
4 Hydroxypentanoyl CoA kinase | 4 Hydroxypentanoyl CoA + ATP -> 4 Phosphooxypentanoyl CoA + ADP + H+ | cytosol | - | - | -
4 (Phosphooxy pentanoyl CoA mutase | 4 Phosphooxypentanoyl CoA -> 3 Pentenoyl CoA + Phosphate | cytosol | - | - | -
4 (Phosphooxy pentanoyl CoA mutase | 3 Pentenoyl CoA <-> 2 Pentenoyl CoA | cytosol | - | - | -
4 (Phosphooxy pentanoyl CoA mutase | 2 Pentenoyl CoA + H2O -> 3-Hydroxypentoyl-CoA | cytosol | - | - | -
4 Oxopentanoyl CoA 4 dehydrogenase (NADP) | 4 Oxopentanoyl CoA + H+ + NADPH -> 4 Hydroxypentanoyl CoA + NADP+ | cytosol | - | k141_106_23 | -

Subsystem: Alternate Carbon, Levulinate Metabolism